One subsystem of Path2Models BMID000000142707, a genome-scale metabolic model of Clostridium thermocellum (strain DSM 1313 / LMG 6656 / LQ8): 2 reactions and 5 genes.
The model assigns no subsystems; reactions are grouped by the KEGG pathway of their KEGG reaction, so a group may be only a fragment of its pathway. Arrows are two-way because the pipeline did not curate directions.

1. L-tyrosine:2-oxoglutarate aminotransferase, EC 2.6.1.1, 2.6.1.5, 2.6.1.57, 2.6.1.9
   2-oxoglutarate + L-tyrosine zwitterion <=> 3-(4-hydroxyphenyl)pyruvate + L-glutamate  (intracellular)
   Genes: Clo1313_1467 or Clo1313_1657 or Clo1313_0424 or Clo1313_1619

2. Prephenate:NAD+ oxidoreductase(decarboxylating), EC 1.3.1.12, 1.3.1.43, 1.3.1.52
   prephenate + NAD(+) <=> NADH(2-) + CO(2) + 3-(4-hydroxyphenyl)pyruvate  (intracellular)
   Genes: Clo1313_2469

Subsystem: Novobiocin biosynthesis